A KEGG organism pathway
Organism: Stenotrophomonas sp. 169 (Prokaryotes > Bacteria > other Gammaproteobacteria > Stenotrophomonas)
The steps and any description are KEGG's general ones. This genome's genes are matched to them by orthology.
Only part of this genome's gene assignments is listed here.

[Reaction sequence 1]
Step 1: D-Galactonate => 2-Dehydro-3-deoxy-D-galactonate. D-Galactonate <=> 2-Dehydro-3-deoxy-D-galactonate + H2O (R03033, EC 4.2.1.6). Catalysed by galactonate dehydratase: dgoD (ICJ04_05070).
Step 2: 2-Dehydro-3-deoxy-D-galactonate => 2-Dehydro-3-deoxy-6-phospho-D-galactonate. ATP + 2-Dehydro-3-deoxy-D-galactonate <=> ADP + 2-Dehydro-3-deoxy-6-phospho-D-galactonate (R03387, EC 2.7.1.58). Catalysed by 2-dehydro-3-deoxygalactonokinase: ICJ04_05080.
Step 3: 2-Dehydro-3-deoxy-6-phospho-D-galactonate => D-Glyceraldehyde 3-phosphate. 2-Dehydro-3-deoxy-6-phospho-D-galactonate <=> Pyruvate + D-Glyceraldehyde 3-phosphate (R01064, EC 4.1.2.21). Catalysed by 2-dehydro-3-deoxyphosphogalactonate aldolase: ICJ04_05065.
Step 4: D-Glyceraldehyde 3-phosphate => 3-Phospho-D-glyceroyl phosphate. D-Glyceraldehyde 3-phosphate + Orthophosphate + NAD+ <=> 3-Phospho-D-glyceroyl phosphate + NADH + H+ (R01061, EC 1.2.1.12). Catalysed by glyceraldehyde 3-phosphate dehydrogenase (phosphorylating): gap (ICJ04_04355).
Step 5: 3-Phospho-D-glyceroyl phosphate => 3-Phospho-D-glycerate. ATP + 3-Phospho-D-glycerate <=> ADP + 3-Phospho-D-glyceroyl phosphate (R01512, EC 2.7.2.3). Catalysed by phosphoglycerate kinase: ICJ04_04375.

[Further reactions]
- D-Galactose <=> alpha-D-Galactose (R10619, EC 5.1.3.3). Catalysed by aldose 1-epimerase: ICJ04_05055.
- D-Tagatose 6-phosphate <=> D-Tagatose 1,6-bisphosphate. D-Tagatose 6-phosphate + ATP <=> D-Tagatose 1,6-bisphosphate + ADP (R03236, EC 2.7.1.11). Catalysed by ATP-dependent phosphofructokinase / diphosphate-dependent phosphofructokinase: ICJ04_03975.
- alpha-D-Glucose <=> alpha-D-Glucose 6-phosphate. ATP + alpha-D-Glucose <=> ADP + alpha-D-Glucose 6-phosphate (R01786, EC 2.7.1.2). Catalysed by glucokinase: ICJ04_03510, ICJ04_08715, ICJ04_11385.
- Sucrose => D-Glucose + D-Fructose. Sucrose + H2O <=> D-Fructose + D-Glucose (R00801, EC 3.2.1.20). Catalysed by alpha-glucosidase: ICJ04_04950, ICJ04_04960.
- D-Glucose 1-phosphate <=> UDP-glucose. UTP + D-Glucose 1-phosphate <=> Diphosphate + UDP-glucose (R00289, EC 2.7.7.9). Catalysed by UTP--glucose-1-phosphate uridylyltransferase: galU (ICJ04_10795).
- D-Glucose 1-phosphate <=> alpha-D-Glucose 6-phosphate (R00959, EC 5.4.2.2). Catalysed by phosphomannomutase / phosphoglucomutase: ICJ04_01550, ICJ04_02530, ICJ04_02565.

The pathway described above: Galactose metabolism - Stenotrophomonas sp. 169
KEGG pathway steq00052
Class: Metabolism > Carbohydrate metabolism

[Modules complete in this genome]
- Galactonate degradation, De Ley-Doudoroff pathway, galactonate => glycerate-3P (M00552)
